One subsystem of Clostridium_sp_M62 (aitorres2/Analysis-of-Metabolic-Interactions-in-a-Synthetic-Consortium-Including-Butyrogenic-Gut-Microbes), a genome-scale metabolic model of an organism or community that the file does not name: 5 reactions and 2 genes.

- Neu5Ac <=> Pyruvate + N-Acetyl-D-mannosamine in the cytosol. N-Acetylneuraminate pyruvate-lyase (N-acetyl-D-mannosamine-forming) (EC 4.1.3.3), encoded by contig_24_121486_120563. KEGG R01811; MetaNetX MNXR95296.
- 5-acetamido-3,5-dideoxy-D-glycero-alpha-D-galacto-non-2-ulopyranosonate <=> Pyruvate + N-Acetyl-D-mannosamine in the cytosol. N-Acetylneuraminate pyruvate-lyase (N-acetyl-D-mannosamine-forming) (EC 4.1.3.3), encoded by contig_24_121486_120563.
- 5-acetamido-3,5-dideoxy-D-glycero-beta-D-galacto-non-2-ulopyranosonate <=> Pyruvate + N-Acetyl-D-mannosamine in the cytosol. N-Acetylneuraminate pyruvate-lyase (N-acetyl-D-mannosamine-forming) (EC 4.1.3.3), encoded by contig_24_121486_120563.
- N-Acetyl-D-glucosamine 6-phosphate <=> N-Acetylmannosamine 6-phosphate in the cytosol. N-Acetyl-D-glucosamine 6-phosphate 2-epimerase (EC 5.1.3.9), encoded by contig_24_122253_121609. KEGG R02087; MetaNetX MNXR95804.
- N-Acyl-D-mannosamine 6-phosphate <=> N-Acyl-D-glucosamine 6-phosphate in the cytosol. N-Acyl-D-glucosamine 6-phosphate 2-epimerase (EC 5.1.3.9), encoded by contig_24_122253_121609. KEGG R02770; MetaNetX MNXR107716.

Subsystem: N-acetylneuraminate and N-acetylmannosamine degradation I